AGORA2 Salmonella enterica subsp enterica serovar Enteritidis str 81 2625: Fructose and mannose metabolism
Organism: Salmonella enterica subsp enterica serovar Enteritidis str 81 2625
19 reactions and 20 genes.

1. D-Fructose 1-Phosphate D-Glyceraldehyde-3-Phosphate-Lyase (FBA2), EC 4.1.2.13
   D-Fructose 1-phosphate ⇌ Dihydroxyacetone phosphate + D-Glyceraldehyde  (cytosol)
   Genes: SEEE2625_RS40425

2. L-fuculose 1-phosphate aldolase (FCLPA), EC 4.1.2.17
   L-Fuculose 1-phosphate ⇌ Dihydroxyacetone phosphate + (S)-lactaldehyde  (cytosol)
   Genes: SEEE2625_RS39950

3. Rhamnulose-1-phosphate aldolase (RMPA), EC 4.1.2.19
   L-Rhamnulose 1-phosphate ⇌ Dihydroxyacetone phosphate + (S)-lactaldehyde  (cytosol)
   Genes: SEEE2625_RS26870

4. L-fucose isomerase (FCI), EC 5.3.1.25
   L-fucose ⇌ L-fuculose  (cytosol)
   Genes: SEEE2625_RS39960

5. L-fuculokinase (FCLK), EC 2.7.1.51
   ATP + L-fuculose → ADP + L-Fuculose 1-phosphate + H+  (cytosol)
   Genes: SEEE2625_RS39965

6. Hexokinase (D-Mannose:ATP) (HEX4), EC 2.7.1.1, 2.7.1.7
   ATP + D-Mannose → ADP + H+ + D-Mannose 6-phosphate  (cytosol)

7. Mannose-6-Phosphate Isomerase (MAN6PI), EC 5.3.1.8
   D-Mannose 6-phosphate ⇌ D-Fructose 6-phosphate  (cytosol)
   Genes: SEEE2625_RS26740 or SEEE2625_RS25715 or SEEE2625_RS39455 or SEEE2625_RS43960

8. mannitol-1-phosphate 5-dehydrogenase (M1PD), EC 1.1.1.17
   D-Mannitol 1-phosphate + NAD+ ⇌ D-Fructose 6-phosphate + H+ + NADH  (cytosol)
   Genes: SEEE2625_RS32520

9. sorbitol-6-phosphate dehydrogenase (SBTPD), EC 1.1.1.140
   NAD+ + D-Sorbitol 6-phosphate ⇌ D-Fructose 6-phosphate + H+ + NADH  (cytosol)
   Genes: SEEE2625_RS45445

10. Phosphomannomutase (PMANM), EC 5.4.2.8
   D-Mannose 1-phosphate ⇌ D-Mannose 6-phosphate  (cytosol)
   Genes: SEEE2625_RS39460 or SEEE2625_RS43955

11. Mannose-1-Phosphate Guanylyltransferase (GDP) (MAN1PT2), EC 2.7.7.22
   GDP + H+ + D-Mannose 1-phosphate → GDP-alpha-D-mannose(2-) + phosphate  (cytosol)
   Genes: SEEE2625_RS39455 or SEEE2625_RS43960

12. GDP-D-Mannose Dehydratase (GMAND), EC 4.2.1.47
   GDP-alpha-D-mannose(2-) → GDP-4-dehydro-6-deoxy-alpha-D-mannose(2-) + H2O  (cytosol)
   Genes: SEEE2625_RS43980

13. GDP-L-Fucose Synthase (GFUCS), EC 1.1.1.271
   GDP-4-dehydro-6-deoxy-alpha-D-mannose(2-) + H+ + NADPH → GDP-L-fucose(2-) + NADP+  (cytosol)
   Genes: SEEE2625_RS43975

14. Alpha-galactosidase (EC 3.2.1.22) (MANA4)
   H2O + mannotriose (beta-1,4) ⇌ D-Galactose + Melibiose  (cytosol)
   Genes: SEEE2625_RS36285

15. L-rhamnose isomerase (RMI), EC 5.3.1.14
   L-Rhamnose ⇌ L-Rhamnulose  (cytosol)
   Genes: SEEE2625_RS26865

16. rhamnulokinase (RMK), EC 2.7.1.5
   ATP + L-Rhamnulose → ADP + H+ + L-Rhamnulose 1-phosphate  (cytosol)
   Genes: SEEE2625_RS26860

17. D-Sorbitol Dehydrogenase (D-Fructose Producing) (SBTD_D2), EC 1.1.1.14, 1.1.1.15
   NAD+ + D-glucitol → D-Fructose + H+ + NADH  (cytosol)

18. Hexokinase (D-Fructose:ATP) (HEX7), EC 2.7.1.1, 2.7.1.4
   ATP + D-Fructose → ADP + D-Fructose 6-phosphate + H+  (cytosol)
   Genes: SEEE2625_RS26760

19. xylose isomerase (XYLI2), EC 5.3.1.5
   D-glucose ⇌ D-Fructose  (cytosol)
   Genes: SEEE2625_RS32395